One subsystem of DatasetS2_GS_v3 (QCSB/FEM_GEM), a genome-scale metabolic model of Geobacter sulfurreducens PCA: 6 reactions and 38 genes.
The model file names no subsystems; reactions are grouped by the subsystem or pathway that their identifiers have in BiGG, VMH, KEGG or MetaCyc, so a group may be only a fragment of its pathway.

- H2O [cytosol] + ATP [cytosol] + Calcium [extracellular space] -> H+ [cytosol] + ADP [cytosol] + Phosphate [cytosol] + Calcium [cytosol]. calcium transport via ABC system (EC 3.6.3, 3.6.3.8), encoded by GSU2351.
- 2 H+ [cytosol] + 0.5 O2 [cytosol] + Ubiquinol-8 [cytosol] -> H2O [cytosol] + 2 H+ [extracellular space] + Ubiquinone-8 [cytosol]. cytochrome oxidase bd (ubiquinol-8: 2 protons), no gene assigned.
- H+ + NADH + Menaquinone 8 -> NAD+ + Menaquinol 8 in the cytosol. NADH dehydrogenase (menaquinone-8 & 0 protons), no gene assigned.
- 3 H+ [cytosol] + NADH [cytosol] + Menaquinone 7 [cytosol] -> 2 H+ [extracellular space] + NAD+ [cytosol] + Menaquinol 7 [cytosol]. NADH dehydrogenase (Menaquinone 7 & 2 protons), encoded by GSU0843 or GSU2095 or GSU0734 or GSU0739 or GSU0740 or GSU0741 or GSU0742 or GSU0743 or GSU0745 or GSU0794 or GSU0338 or GSU0339 or GSU0340 or GSU0341 or GSU0342 or GSU0343 or GSU0344 or GSU0345 or GSU0346 or GSU0347 or GSU0348 or GSU0349 or GSU0350 or GSU0351 or GSU3429 or GSU3430 or GSU3431 or GSU3432 or GSU3433 or GSU3434 or GSU3436 or GSU3439 or GSU3441 or GSU3443 or GSU3444 or GSU3445.
- H+ + NADH + 2-Demethylmenaquinone 8 -> NAD+ + 2-Demethylmenaquinol 8 in the cytosol. NADH dehydrogenase (demethylmenaquinone-8 & 0 protons), no gene assigned.
- H+ + NADPH + Oxidized thioredoxin -> NADP+ + Reduced thioredoxin in the cytosol. thioredoxin reductase (NADPH) (EC 1.6.4.5, 1.8.1.9), encoded by GSU0488.

Subsystem: Oxidative Phosphorylation